Pathway: Teichoic acid biosynthesis - Thermus thermophilus HB8
KEGG pathway ttj00552
Organism: Thermus thermophilus HB8 (Prokaryotes > Bacteria > Deinococcota > Thermus)
Derived from the reference map by orthology, which does not show that the pathway is active here.
Class: Metabolism > Glycan biosynthesis and metabolism

Teichoic acids (TAs) are a class of cell surface glycopolymers found in the cell wall of Gram-positive bacteria. They are anionic polymers consisting of glycerol phosphate (GroP) or ribitol phosphate (RboP) repeat units linked by phosphodiester bonds. There are two types of teichoic acids: wall teichoic acid (WTA), which is attached to peptidoglycan by a disaccharide linkage unit, and lipoteichoic acid (LTA), which is attached to the plasma membrane by the Glc-DAG anchor. The repat units of both WTA and LTA may further be modified by glycosyl residues and/or D-alanine esters, generating structural variations.

## Reactions
di-trans,poly-cis-Undecaprenyl diphosphate => di-trans,poly-cis-Undecaprenyl phosphate. di-trans,poly-cis-Undecaprenyl diphosphate + H2O <=> di-trans,poly-cis-Undecaprenyl phosphate + Orthophosphate (R05627, EC 3.6.1.27). Catalysed by undecaprenyl-diphosphatase: TTHA0172.
UDP-N-acetyl-D-glucosamine + di-trans,poly-cis-Undecaprenyl phosphate => N-Acetyl-alpha-D-glucosaminyl-diphospho-ditrans,octacis-undecaprenol. UDP-N-acetyl-D-glucosamine + di-trans,poly-cis-Undecaprenyl phosphate <=> N-Acetyl-alpha-D-glucosaminyl-diphospho-ditrans,octacis-undecaprenol + UMP (R12859, EC 2.7.8.33). Catalysed by UDP-GlcNAc:undecaprenyl-phosphate/decaprenyl-phosphate GlcNAc-1-phosphate transferase: TTHA1313.
N-Acetyl-alpha-D-glucosaminyl-diphospho-ditrans,octacis-undecaprenol + UDP-N-acetyl-D-mannosamine => N-Acetyl-beta-D-mannosaminyl-(1->4)-N-acetyl-alpha-D-glucosaminyl-diphospho-ditrans,octacis-undecaprenol. UDP-N-acetyl-D-mannosamine + N-Acetyl-alpha-D-glucosaminyl-diphospho-ditrans,octacis-undecaprenol <=> N-Acetyl-beta-D-mannosaminyl-(1->4)-N-acetyl-alpha-D-glucosaminyl-diphospho-ditrans,octacis-undecaprenol + UDP (R06129, EC 2.4.1.187). Catalysed by N-acetylglucosaminyldiphosphoundecaprenol N-acetyl-beta-D-mannosaminyltransferase: TTHA0422.
UDP-D-glucose + 1,2-Diacyl-sn-glycerol => alpha-Glc-DAG. UDP-D-glucose + 1,2-Diacyl-sn-glycerol <=> UDP + alpha-Glc-DAG (R12902, EC 2.4.1.337). Catalysed by 1,2-diacylglycerol 3-alpha-glucosyltransferase: TTHA0882.

## Other genes on the map
TTHA0725: membrane-bound protein LytR [K01005; EC 2.7.8.-]
